One subsystem of SRR9205625.asm1 (Gibbons-Lab/2021_microbiome_course_data), a genome-scale metabolic model of an organism or community that the file does not name: 18 reactions and 16 genes.
The model file names no subsystems; reactions are grouped by the subsystem or pathway that their identifiers have in BiGG, VMH, KEGG or MetaCyc, so a group may be only a fragment of its pathway.

1. 3-deoxy-D-arabino-heptulosonate 7-phosphate synthetase, EC 2.5.1.54
   D-Erythrose 4-phosphate + H2O + Phosphoenolpyruvate -> 2-Dehydro-3-deoxy-D-arabino-heptonate 7-phosphate + Phosphate  (cytosol)
   Genes: k141_54_161
   Rhea 14717, 14718; KEGG R01826; MetaNetX MNXR97218

2. 3-dehydroquinate synthase, EC 4.2.3.4
   2-Dehydro-3-deoxy-D-arabino-heptonate 7-phosphate -> 3-Dehydroquinate + Phosphate  (cytosol)
   Genes: k141_31_41
   Rhea 21968, 21969; KEGG R03083; MetaNetX MNXR97447

3. 3-dehydroquinate dehydratase, irreversible, EC 4.2.1.10
   3-Dehydroquinate -> 3-Dehydroshikimate + H2O  (cytosol)
   Genes: k141_15_56 or k141_31_41 or k141_54_239
   Rhea 21096, 21097; KEGG R03084; MetaNetX MNXR97449

4. Shikimate dehydrogenase, EC 1.1.1.25, 1.1.1.282
   3-Dehydroshikimate + H+ + NADPH <-> NADP+ + Shikimate  (cytosol)
   Genes: k141_31_41 or k141_62_40
   Rhea 17737, 17738; KEGG R02413; MetaNetX MNXR104378

5. Shikimate kinase, EC 2.7.1.71
   ATP + Shikimate -> ADP + H+ + Shikimate 5-phosphate  (cytosol)
   Genes: k141_31_41 or k141_42_174
   Rhea 13121, 13122; KEGG R02412; MetaNetX MNXR104379

6. 3-phosphoshikimate 1-carboxyvinyltransferase, EC 2.5.1.19
   Phosphoenolpyruvate + Shikimate 5-phosphate <-> 5-O-(1-Carboxyvinyl)-3-phosphoshikimate + Phosphate  (cytosol)
   Genes: k141_15_18 or k141_31_41
   Rhea 21256, 21257; KEGG R03460; MetaNetX MNXR103226

7. Chorismate synthase, EC 4.2.3.5
   5-O-(1-Carboxyvinyl)-3-phosphoshikimate -> Chorismate + Phosphate  (cytosol)
   Genes: k141_15_17
   Rhea 21020, 21021; KEGG R01714; MetaNetX MNXR96709

8. Chorismate mutase, EC 5.4.99.5
   Chorismate -> Prephenate  (cytosol)
   Genes: k141_54_161 or k141_54_162
   Rhea 13897, 13898; KEGG R01715; MetaNetX MNXR96708

9. Prephenate dehydrogenase, EC 1.3.1.12
   NAD+ + Prephenate -> 3-(4-Hydroxyphenyl)pyruvate + CO2 + NADH  (cytosol)
   Genes: k141_15_18 or k141_19_11
   Rhea 13869, 13870; KEGG R01728; MetaNetX MNXR103121

10. Tyrosine transaminase, EC 2.6.1.1, 2.6.1.5, 2.6.1.57, 2.6.1.9
   2-Oxoglutarate + L-Tyrosine <-> 3-(4-Hydroxyphenyl)pyruvate + L-Glutamate  (cytosol)
   Genes: k141_37_24 or k141_37_40 or k141_42_30 or k141_63_124
   Rhea 15093, 15094; KEGG R00734; MetaNetX MNXR105000

11. Phenylalanine transaminase, EC 2.6.1.1, 2.6.1.5, 2.6.1.57, 2.6.1.9
   2-Oxoglutarate + L-Phenylalanine <-> L-Glutamate + Phenylpyruvate  (cytosol)
   Genes: k141_37_24 or k141_37_40 or k141_42_30 or k141_63_124
   Rhea 25152, 25153; KEGG R00694; MetaNetX MNXR126234

12. Prephenate dehydratase, EC 4.2.1.51, 4.2.1.91
   H+ + Prephenate -> CO2 + H2O + Phenylpyruvate  (cytosol)
   Genes: k141_54_162
   Rhea 21648, 21649; KEGG R01373; MetaNetX MNXR126086

13. Anthranilate phosphoribosyltransferase, EC 2.4.2.18
   Anthranilate + 5-Phospho-alpha-D-ribose 1-diphosphate -> Diphosphate + N-(5-Phospho-D-ribosyl)anthranilate  (cytosol)
   Rhea 11768, 11769; KEGG R01073; MetaNetX MNXR95842

14. Phosphoribosylanthranilate isomerase (irreversible), EC 5.3.1.24
   N-(5-Phospho-D-ribosyl)anthranilate -> 1-(2-Carboxyphenylamino)-1-deoxy-D-ribulose 5-phosphate  (cytosol)
   Rhea 21540, 21541; KEGG R03509; MetaNetX MNXR103156

15. Indole-3-glycerol-phosphate synthase, EC 4.1.1.48
   1-(2-Carboxyphenylamino)-1-deoxy-D-ribulose 5-phosphate + H+ -> C'-(3-Indolyl)-glycerol 3-phosphate + CO2 + H2O  (cytosol)
   Rhea 23476, 23477; KEGG R03508; MetaNetX MNXR100814

16. Tryptophan synthase (indoleglycerol phosphate), EC 4.2.1.20
   C'-(3-Indolyl)-glycerol 3-phosphate + L-Serine -> Glyceraldehyde 3-phosphate + H2O + L-Tryptophan  (cytosol)
   Rhea 10532, 10533; KEGG R02722; MetaNetX MNXR104343

17. Tryptophanase (L-tryptophan), EC 4.1.99.1
   H2O + L-Tryptophan <-> Indole + Ammonium + Pyruvate  (cytosol)
   Genes: k141_44_107
   Rhea 19553, 19554; KEGG R00673; MetaNetX MNXR104941

18. Tryptophan synthase (indole), EC 4.2.1.122, 4.2.1.20
   Indole + L-Serine -> H2O + L-Tryptophan  (cytosol)
   Genes: k141_62_68
   Rhea 26434, 26435; KEGG R00674; MetaNetX MNXR104946

Genes: k141_54_161, k141_54_162, k141_15_17, k141_31_41, k141_15_56, k141_54_239, k141_37_24, k141_37_40, k141_42_30, k141_63_124, k141_15_18, k141_19_11, k141_62_40, k141_42_174, k141_44_107, k141_62_68

Subsystem: Tyrosine, Tryptophan, and Phenylalanine Metabolism